Squalene and cholesterol synthesis in Salmonella enterica subsp enterica serovar Agona str 42 E 09
Subsystem of AGORA2 Salmonella enterica subsp enterica serovar Agona str 42 E 09, a genome-scale metabolic model of Salmonella enterica subsp enterica serovar Agona str 42 E 09, version 2.01. It holds 4 reactions and 7 genes.

- (R)-5-Diphosphomevalonate + ATP → ADP + CO2 + Isopentenyl diphosphate + phosphate in the cytosol. Diphosphomevalonate Decarboxylase, Cytosol, encoded by WP_000137618.1.
- Isopentenyl diphosphate ⇌ Dimethylallyl diphosphate in the cytosol. Isopentenyl-Diphosphate D-Isomerase (EC 5.3.3.2), encoded by SA42_RS07805 or WP_000133992.1.
- Farnesyl diphosphate ⇌ alpha-Farnesene + Diphosphate in the cytosol. (2E,6E)-farnesyl-diphosphate diphosphate-lyase(alpha-farnesene-forming), encoded by SA42_RS17410 or WP_000918457.1.
- ATP + (R)-mevalonate → (R)-5-phosphonatomevalonate(3-) + ADP + H+ in the cytosol. Mevalonate Kinase (ATP) Cytosol, encoded by WP_024141193.1 or SA42_RS14310.